One subsystem of Rhodoluna_SEED_model (celawson87/reverseEcology), a genome-scale metabolic model of an organism or community that the file does not name: 17 reactions and 23 genes.
The model file names no subsystems; reactions are grouped by the subsystem or pathway that their identifiers have in BiGG, VMH, KEGG or MetaCyc, so a group may be only a fragment of its pathway.

- 2-Phospho-D-glycerate <-> H2O + Phosphoenolpyruvate in the cytosol_0. 2-Phospho-D-glycerate hydro-lyase (EC 4.2.1.11), encoded by Rhodoluna_CDS_983.
- ATP + Pyruvate <-> Phosphoenolpyruvate + ADP in the cytosol_0. ATP:pyruvate O2-phosphotransferase (EC 2.7.1.40), encoded by Rhodoluna_CDS_738.
- Glucose-1-phosphate <-> D-glucose-6-phosphate in the cytosol_0. alpha-D-Glucose 1-phosphate 1,6-phosphomutase (EC 5.4.2.2), encoded by Rhodoluna_CDS_62.
- D-glucose-6-phosphate <-> beta-D-Glucose 6-phosphate in the cytosol_0. alpha-D-Glucose 6-phosphate ketol-isomerase (EC 5.1.3.15), encoded by Rhodoluna_CDS_758.
- beta-D-Glucose 6-phosphate <-> D-fructose-6-phosphate in the cytosol_0. beta-D-Glucose 6-phosphate ketol-isomerase (EC 5.3.1.9), encoded by Rhodoluna_CDS_758.
- L-Lactate + NAD <-> H+ + Pyruvate + NADH in the cytosol_0. (S)-Lactate:NAD+ oxidoreductase (EC 1.1.1.27), encoded by Rhodoluna_CDS_1263.
- H+ + Pyruvate + TPP -> 2-Hydroxyethyl-ThPP + CO2 in the cytosol_0. pyruvate:thiamin diphosphate acetaldehydetransferase (EC 2.2.1.6), encoded by (Rhodoluna_CDS_1054 and Rhodoluna_CDS_1053) or Rhodoluna_CDS_632 or (Rhodoluna_CDS_1348 and Rhodoluna_CDS_1349).
- Lipoamide + 2-Hydroxyethyl-ThPP <-> S-Acetyldihydrolipoamide + TPP in the cytosol_0. 2-(alpha-Hydroxyethyl)thiamine diphosphate:lipoamide (EC 1.2.4.1), encoded by Rhodoluna_CDS_632 or (Rhodoluna_CDS_1348 and Rhodoluna_CDS_1349).
- Dihydrolipoamide + Acetyl-CoA <-> CoA + S-Acetyldihydrolipoamide in the cytosol_0. acetyl-CoA:enzyme N6-(dihydrolipoyl)lysine S-acetyltransferase (EC 2.3.1.12), encoded by Rhodoluna_CDS_1347.
- H+ + Oxaloacetate + GTP -> CO2 + Phosphoenolpyruvate + GDP in the cytosol_0. GTP:oxaloacetate carboxy-lyase (transphosphorylating) (EC 4.1.1.32), encoded by Rhodoluna_CDS_130.
- Glyceraldehyde3-phosphate + Phosphate + NAD <-> NADH + 1,3-Bisphospho-D-glycerate in the cytosol_0. D-Glyceraldehyde-3-phosphate:NAD+ oxidoreductase(phosphorylating) (EC 1.2.1.13), encoded by Rhodoluna_CDS_750.
- H+ + ATP + 3-Phosphoglycerate <-> ADP + 1,3-Bisphospho-D-glycerate in the cytosol_0. ATP:3-phospho-D-glycerate 1-phosphotransferase (EC 2.7.2.3), encoded by Rhodoluna_CDS_751.
- Ethanol + NAD <-> H+ + NADH + Acetaldehyde in the cytosol_0. Ethanol:NAD+ oxidoreductase (EC 1.1.1.1), encoded by Rhodoluna_CDS_81 or Rhodoluna_CDS_149.
- H2O + NAD + Acetaldehyde -> 2 H+ + NADH + Acetate in the cytosol_0. Acetaldehyde:NAD+ oxidoreductase (EC 1.2.1.3), encoded by Rhodoluna_CDS_336 or Rhodoluna_CDS_367 or Rhodoluna_CDS_79.
- H+ + ATP + Acetate + CoA <-> AMP + PPi + Acetyl-CoA in the cytosol_0. Acetate:CoA ligase (AMP-forming) (EC 6.2.1.1), encoded by Rhodoluna_CDS_311.
- 2-Phospho-D-glycerate <-> 3-Phosphoglycerate in the cytosol_0. 2-Phospho-D-glycerate 2,3-phosphomutase (EC 5.4.2.4), encoded by Rhodoluna_CDS_356.
- Glyceraldehyde3-phosphate <-> Glycerone-phosphate in the cytosol_0. D-Glyceraldehyde-3-phosphate ketol-isomerase (EC 5.3.1.1), encoded by Rhodoluna_CDS_938 or Rhodoluna_CDS_752.

Subsystem: Glycolysis / Gluconeogenesis